# Cardiolipin Biosynthesis CL(18:1(9Z)/14:0/22:5(7Z,10Z,13Z,16Z,19Z)/18:0) (SMP0214014)

Organism: Homo sapiens
Category: Metabolite Pathway / Metabolic

## Summary
Cardiolipin (CL) is an important component of the inner mitochondrial membrane where it constitutes about 20% of the total lipid composition. It is essential for the optimal function of numerous enzymes that are involved in mitochondrial energy metabolism (Wikipedia). Cardiolipin biosynthesis occurs mainly in the mitochondria, but there also exists an alternative synthesis route for CDP-diacylglycerol that takes place in the endoplasmic reticulum. This second route may supplement this pathway. All membrane-localized enzymes are coloured dark green in the image. First, dihydroxyacetone phosphate (or glycerone phosphate) from glycolysis is used by the cytosolic enzyme glycerol-3-phosphate dehydrogenase [NAD(+)] to synthesize sn-glycerol 3-phosphate. Second, the mitochondrial outer membrane enzyme glycerol-3-phosphate acyltransferase esterifies an acyl-group to the sn-1 position of sn-glycerol 3-phosphate to form 1-acyl-sn-glycerol 3-phosphate (lysophosphatidic acid or LPA). Third, the enzyme 1-acyl-sn-glycerol-3-phosphate acyltransferase converts LPA into phosphatidic acid (PA or 1,2-diacyl-sn-glycerol 3-phosphate) by esterifying an acyl-group to the sn-2 position of the glycerol backbone. PA is then transferred to the inner mitochondrial membrane to continue cardiolipin synthesis. Fourth, magnesium-dependent phosphatidate cytidylyltransferase catalyzes the conversion of PA into CDP-diacylglycerol. Fifth, CDP-diacylglycerol--glycerol-3-phosphate 3-phosphatidyltransferase synthesizes phosphatidylglycerophosphate (PGP). Sixth, phosphatidylglycerophosphatase and protein-tyrosine phosphatase dephosphorylates PGP to form phosphatidylglycerol (PG). Last, cardiolipin synthase catalyzes the synthesis of cardiolipin by transferring a phosphatidyl group from a second CDP-diacylglycerol to PG. It requires a divalent metal cation cofactor.

## Reactions among these elements
1. Dihydroxyacetone phosphate + NADH => Glycerol 3-phosphate + NAD; enzyme: Glycerol-3-phosphate dehydrogenase [NAD(+)], cytoplasmic (GPD1)
2. Oleoyl-CoA + Glycerol 3-phosphate => Coenzyme A + LysoPA(18:1(9Z)/0:0); enzyme: Glycerol-3-phosphate acyltransferase (GPAM), glycerol-3-phosphate acyltransferase

## Proteins
Glycerol-3-phosphate dehydrogenase [NAD(+)], cytoplasmic (GPD1, P21695); 1-Acyl-sn-glycerol-3-phosphate acyltransferase epsilon (AGPAT5, Q9NUQ2); Phosphatidate cytidylyltransferase 2 (CDS2, O95674); CDP-diacylglycerol--glycerol-3-phosphate 3-phosphatidyltransferase, mitochondrial (PGS1, Q32NB8); Phosphatidylglycerophosphatase and protein-tyrosine phosphatase 1 (PTPMT1, Q8WUK0); Cardiolipin synthase (CRLS1, Q9UJA2); Glycerol-3-phosphate acyltransferase

## Genes in the diagram
GPAM

## Metabolites
CDP-DG(18:1(9Z)/14:0); CDP-DG(22:5(7Z,10Z,13Z,16Z,19Z)/18:0); Coenzyme A; Cytidine monophosphate; Cytidine triphosphate; Dihydroxyacetone phosphate; Glycerol 3-phosphate; Hydrogen Ion; LysoPA(18:1(9Z)/0:0); NAD; NADH; Oleoyl-CoA; PA(18:1(9Z)/14:0); PG(16:0/16:0); PGP(18:1(9Z)/14:0); Phosphate; Pyrophosphate; Tetradecanoyl-CoA ; Water

## References
PMID 16678169, PMID 21173190, PMID 22409430, PMID 18238778, PMID 24549054, PMID 7772607, PMID 14702039, PMID 17974005